Tyrosine metabolism in Helicobacter pylori GAM265BSii
Subsystem of AGORA2 Helicobacter pylori GAM265BSii, a genome-scale metabolic model of Helicobacter pylori GAM265BSii, version 2.01. It holds 6 reactions and 7 genes.
Reactions are grouped by the subsystem they have in other AGORA2 strains.

reaction | equation | compartment | EC | gene rule | PMID
3, 4-Dihydroxyphenylethyleneglycol:NAD+ Oxidoreductase | 3,4-Dihydroxymandelaldehyde + H+ + NADH ⇌ 3,4-Dihydroxyphenylethyleneglycol + NAD+ | cytoplasm | 1.1.1.1 | HMPREF1421_RS03360 or HMPREF1421_RS10020 | -
Arogenate dehydrogenase (NAD+) | L-Arogenate + NAD+ ⇌ CO2 + NADH + L-tyrosine | cytoplasm | 1.3.1.43 | 1159049.3.395_24.peg | -
Tyrosine Transaminase | 2-Oxoglutarate + L-tyrosine ⇌ 3-(4-hydroxyphenyl)pyruvate + L-glutamate | cytoplasm | 2.6.1.1, 2.6.1.5, 2.6.1.57, 2.6.1.9 | 1159049.3.1559_21.peg | -
3-Maleylpyruvate cis-trans-isomerase | Maleylpyruvate ⇌ 3-Fumarylpyruvate | cytoplasm | - | WP_025452834.1 | -
prephenate dehydrogenase | NAD+ + Prephenate → 3-(4-hydroxyphenyl)pyruvate + CO2 + NADH | cytoplasm | 1.3.1.12 | 1159049.3.395_24.peg | -
PrephenateNADP+ oxidoreductase(decarboxylating) | NADP+ + Prephenate → 3-(4-hydroxyphenyl)pyruvate + CO2 + NADPH | cytoplasm | 1.3.1.13 | HMPREF1421_RS08615 or WP_001958517.1 | -